One subsystem of SRR9206111.asm1 (Gibbons-Lab/2021_microbiome_course_data), a genome-scale metabolic model of an organism or community that the file does not name: 47 reactions and 40 genes.
The model file names no subsystems; reactions are grouped by the subsystem or pathway that their identifiers have in BiGG, VMH, KEGG or MetaCyc, so a group may be only a fragment of its pathway.

1. L arabinitol transport via passive diffusion
   L Arabinitol [extracellular space] ⇌ L Arabinitol [cytosol]

2. Acetaldehyde reversible transport
   Acetaldehyde [extracellular space] ⇌ Acetaldehyde [cytosol]
   Genes: none (spontaneous)

3. Transport of N-Acetyl-L-Glutamate, Diffusion
   N-Acetyl-L-glutamate [cytosol] ⇌ N-Acetyl-L-glutamate [extracellular space]

4. L alanine reversible transport via proton symport
   L-Alanine [extracellular space] + H+ [extracellular space] → L-Alanine [cytosol] + H+ [cytosol]
   Genes: k141_353_90

5. Alanine-Sodium symporter
   L-Alanine [extracellular space] + Sodium [extracellular space] → L-Alanine [cytosol] + Sodium [cytosol]
   Genes: k141_353_90 or k141_580_12 or k141_649_4

6. L arganine reversible transport via proton symport
   L-Arginine [extracellular space] + H+ [extracellular space] → L-Arginine [cytosol] + H+ [cytosol]
   Genes: k141_580_12

7. ARGtiDF
   L-Arginine [extracellular space] ⇌ L-Arginine [cytosol]
   Genes: k141_580_12

8. L-asparagine transport in via sodium symport
   L-Asparagine [extracellular space] + Sodium [extracellular space] → L-Asparagine [cytosol] + Sodium [cytosol]
   Genes: k141_649_4

9. Benzoate transport (diffusion)
   Benzoate [extracellular space] ⇌ Benzoate [cytosol]
   Genes: none (spontaneous)

10. CAATPS
   ATP [cytosol] + 2 Calcium [cytosol] + H2O [cytosol] → ADP [cytosol] + 2 Calcium [extracellular space] + H+ [extracellular space] + Phosphate [cytosol]
   Genes: k141_170_7 or k141_722_18

11. CO2 transporter via diffusion
   CO2 [extracellular space] ⇌ CO2 [cytosol]
   Genes: none (spontaneous)

12. Deoxyribose transport via ABC system
   ATP [cytosol] + Deoxyribose [extracellular space] + H2O [cytosol] → ADP [cytosol] + Deoxyribose [cytosol] + H+ [cytosol] + Phosphate [cytosol]
   Genes: k141_1323_107

13. D lactate transport via proton symport
   H+ [extracellular space] + D-Lactate [extracellular space] → H+ [cytosol] + D-Lactate [cytosol]
   Genes: k141_1172_318

14. Iron  II  transport
   Fe2+ [extracellular space] → Fe2+ [cytosol]
   Genes: k141_1172_130 or k141_207_2 or k141_388_72 or k141_535_7 or k141_585_2

15. Glycoaldehydye reversible transport
   Glycolaldehyde [extracellular space] ⇌ Glycolaldehyde [cytosol]

16. D-glucose transport in via proton symport
   D-Glucose [extracellular space] + H+ [extracellular space] → D-Glucose [cytosol] + H+ [cytosol]
   Genes: k141_410_3 or k141_426_17

17. Glyceraldehyde facilitated diffusion
   D-Glyceraldehyde [extracellular space] ⇌ D-Glyceraldehyde [cytosol]
   Genes: k141_846_5

18. Glycolate transport via diffusion
   Glycolate [extracellular space] ⇌ Glycolate [cytosol]

19. Glycolate transport via proton symport, reversible
   Glycolate [extracellular space] + H+ [extracellular space] → Glycolate [cytosol] + H+ [cytosol]
   Genes: k141_1172_318

20. Glycerol transport via channel
   Glycerol [cytosol] ⇌ Glycerol [extracellular space]
   Genes: k141_846_5

21. Glycine reversible transport via proton symport
   Glycine [extracellular space] + H+ [extracellular space] → Glycine [cytosol] + H+ [cytosol]
   Genes: k141_353_90

22. Glycine transport via sodium symport
   Glycine [extracellular space] + Sodium [extracellular space] → Glycine [cytosol] + Sodium [cytosol]
   Genes: k141_649_4

23. Guanine transport
   Guanine [extracellular space] ⇌ Guanine [cytosol]
   Genes: k141_61_33

24. H2O transport via diffusion
   H2O [extracellular space] ⇌ H2O [cytosol]
   Genes: k141_252_62 or k141_410_3 or k141_846_5 (can also be spontaneous)

25. Potassium reversible transport  via proton symport
   H+ [extracellular space] + Potassium [extracellular space] → H+ [cytosol] + Potassium [cytosol]
   Genes: k141_1172_310 or k141_1172_34 or k141_127_3 or (k141_1172_34 and k141_857_2)

26. Lactose transport via proton symport
   H+ [extracellular space] + Lactose [extracellular space] → H+ [cytosol] + Lactose [cytosol]

27. LYStiDF
   L-Lysine [extracellular space] ⇌ L-Lysine [cytosol]
   Genes: k141_580_12

28. L lactate reversible transport via proton symport
   H+ [extracellular space] + L-Lactate [extracellular space] → H+ [cytosol] + L-Lactate [cytosol]
   Genes: k141_1172_318 or (k141_1172_318 and k141_614_4)

29. D mannose transport in via proton symport
   H+ [extracellular space] + D-Mannose [extracellular space] → H+ [cytosol] + D-Mannose [cytosol]
   Genes: k141_254_73 or k141_593_2 or k141_722_52 or k141_850_1 or k141_982_198

30. Sodium transport (uniport)
   Sodium [extracellular space] → Sodium [cytosol]
   Genes: k141_410_3 or k141_547_4

31. Sodium proton antiporter  HNA is 11
   H+ [extracellular space] + Sodium [cytosol] → H+ [cytosol] + Sodium [extracellular space]
   Genes: k141_1172_123 or k141_1172_76 or k141_61_163 or k141_677_56

32. Nicotinamide acid uptake
   Nicotinamide [extracellular space] ⇌ Nicotinamide [cytosol]

33. Ammonia reversible transport
   Ammonium [extracellular space] ⇌ Ammonium [cytosol]
   Genes: k141_61_244

34. NO transport (diffusion)
   Nitric oxide [extracellular space] ⇌ Nitric oxide [cytosol]

35. Octadecenoate  n C181  transport in via uniport
   Octadecenoate (n-C18:1) [extracellular space] ⇌ Octadecenoate (n-C18:1) [cytosol]

36. Heme transport
   Protoheme [extracellular space] ⇌ Protoheme [cytosol]

37. Phosphate reversible transport via symport
   H+ [extracellular space] + Phosphate [extracellular space] → H+ [cytosol] + Phosphate [cytosol]
   Genes: k141_239_25 or k141_873_9

38. L proline reversible transport via proton symport
   H+ [extracellular space] + L-Proline [extracellular space] → H+ [cytosol] + L-Proline [cytosol]
   Genes: k141_890_1

39. Na+/Proline-L symporter
   Sodium [extracellular space] + L-Proline [extracellular space] → Sodium [cytosol] + L-Proline [cytosol]
   Genes: k141_547_4

40. Spermidine transport in via proton antiport
   H+ [extracellular space] + Spermidine [cytosol] → H+ [cytosol] + Spermidine [extracellular space]

41. Succinate transport via proton symport
   H+ [extracellular space] + Succinate [extracellular space] → H+ [cytosol] + Succinate [cytosol]
   Genes: k141_1143_80

42. Thymine reversible transport via facilated diffusion
   Thymine [extracellular space] ⇌ Thymine [cytosol]
   Genes: k141_61_33

43. Uracil transport via facilated diffusion
   Uracil [extracellular space] ⇌ Uracil [cytosol]
   Genes: k141_254_180 or k141_61_33

44. Urea transport via facilitate diffusion
   Urea [extracellular space] ⇌ Urea [cytosol]
   Genes: k141_410_3 or k141_48_1 or k141_547_4 or k141_846_5

45. D xylose reversible transport
   D-Xylose [extracellular space] ⇌ D-Xylose [cytosol]
   Genes: k141_254_73 or k141_677_45 or k141_850_1

46. Ornithine transport via diffusion
   Ornithine [extracellular space] ⇌ Ornithine [cytosol]
   Genes: k141_580_12

47. Putrescine/ornithine antiporter
   Ornithine [cytosol] + Putrescine [extracellular space] ⇌ Ornithine [extracellular space] + Putrescine [cytosol]

Genes: k141_353_90, k141_580_12, k141_649_4, k141_170_7, k141_722_18, k141_1323_107, k141_1172_318, k141_1172_130, k141_207_2, k141_388_72, k141_535_7, k141_585_2, k141_410_3, k141_426_17, k141_846_5, k141_61_33, k141_252_62, k141_1172_310, k141_1172_34, k141_127_3, k141_857_2, k141_614_4, k141_254_73, k141_593_2, k141_722_52, k141_850_1, k141_982_198, k141_547_4, k141_1172_123, k141_1172_76, k141_61_163, k141_677_56, k141_61_244, k141_239_25, k141_873_9, k141_890_1, k141_1143_80, k141_254_180, k141_48_1, k141_677_45

Subsystem: Transport, extracellular